Arachidonic acid metabolism in Mesorhizobium australicum (strain LMG 24608 / HAMBI 3006 / WSM2073)
Subsystem of Path2Models BMID000000142182, a genome-scale metabolic model of Mesorhizobium australicum (strain LMG 24608 / HAMBI 3006 / WSM2073). It holds 1 reaction and 1 gene.
The model assigns no subsystems; reactions are grouped by the KEGG pathway of their KEGG reaction, so a group may be only a fragment of its pathway. Arrows are two-way because the pipeline did not curate directions.

- H(+) + an L-amino acid + leukotriene C4 ⇌ 5-L-glutamyl amino acid + leukotriene D4 in the intracellular. (5-Glutamyl)-peptide:amino-acid 5-glutamyltransferase (EC 2.3.2.2), encoded by ggt [Mesau_00654] or ggt [Mesau_05964]. KEGG R03867.